One subsystem of AAA028I14_SEED_model (joshamilton/Hamilton_acI_2017), a genome-scale metabolic model of an organism or community that the file does not name: 4 reactions and 2 genes.
The model file names no subsystems; reactions are grouped by the subsystem or pathway that their identifiers have in BiGG, VMH, KEGG or MetaCyc, so a group may be only a fragment of its pathway.

1. sn-Glycero-3-phosphoethanolamine glycerophosphohydrolase, EC 3.1.4.2
   H2O + Glycerophosphoethanolamine => Aminoethanol + Glycerol-3-phosphate  (cytosol_0)
   Genes: AAA028I14_CDS_223

2. sn-Glycerol-3-phosphate:NADP+ 2-oxidoreductase, EC 1.1.1.261
   NADP + Glycerol-3-phosphate <=> H+ + Glycerone-phosphate + NADPH  (cytosol_0)
   Genes: AAA028I14_CDS_1367

3. sn-Glycerol-3-phosphate:NAD+ 2-oxidoreductase, EC 1.1.1.8
   Glycerol-3-phosphate + NAD <=> H+ + NADH + Glycerone-phosphate  (cytosol_0)
   Genes: AAA028I14_CDS_1367

4. sn-Glycero-3-phosphocholine glycerophosphohydrolase, EC 3.1.4.2
   Glycerophosphocholine + H2O => Glycerol-3-phosphate + Choline  (cytosol_0)
   Genes: AAA028I14_CDS_223

Subsystem: Glycerophospholipid metabolism